M_xanthus_V3_hdca_efflux_Alone_C (BondonMickael/M_xanthus-E_coli-Predation): Phenylalanine, tyrosine and tryptophan biosynthesis
Organism: an organism or community that the file does not name
18 reactions and 24 genes.
The model file names no subsystems; reactions are grouped by the subsystem or pathway that their identifiers have in BiGG, VMH, KEGG or MetaCyc, so a group may be only a fragment of its pathway.

1. ATP:shikimate 3-phosphotransferase (rxn01739_c), EC 2.7.1.71
   ATP + Shikimate => ADP + H+ + 3-phosphoshikimate  (cytosol)
   Genes: MXAN_3524

2. Phosphoenolpyruvate:3-phosphoshikimate 5-O-(1-carboxyvinyl)-transferase [c] (rxn02476_c), EC 2.5.1.19
   Phosphoenolpyruvate + 3-phosphoshikimate <=> 5-O--1-Carboxyvinyl-3-phosphoshikimate + Phosphate  (cytosol)
   Genes: MXAN_3520

3. 5-O-(1-Carboxyvinyl)-3-phosphoshikimate phosphate-lyase (chorismate-forming) [c] (rxn01255_c), EC 4.2.3.5
   5-O--1-Carboxyvinyl-3-phosphoshikimate => Chorismate + Phosphate  (cytosol)
   Genes: MXAN_3522

4. Chorismate pyruvate-lyase (amino-accepting) (rxn00727_c), EC 4.1.3.27
   Chorismate + L-Glutamine => Anthranilate + L-Glutamate + H+ + Pyruvate  (cytosol)
   Genes: MXAN_6072 and MXAN_6071

5. N-(5-Phospho-D-ribosyl)anthranilate:pyrophosphate phosphoribosyl-transferase [c] (rxn00791_c), EC 2.4.2.18
   H+ + PPi + N-5-phosphoribosyl-anthranilate <=> Anthranilate + PRPP  (cytosol)
   Genes: MXAN_6062

6. Chorismate pyruvatemutase (rxn01256_c), EC 5.4.99.5
   Chorismate => Prephenate  (cytosol)
   Genes: (MXAN_3220 and MXAN_3221) or (MXAN_3221 and MXAN_5840)

7. Prephenate:NAD+ oxidoreductase(decarboxylating) (rxn01268_c), EC 1.3.1.12
   NAD + Prephenate => p-hydroxyphenylpyruvate + CO2 + NADH  (cytosol)
   Genes: MXAN_5840 or MXAN_3520

8. Prephenate:NADP+ oxidoreductase(decarboxylating) (rxn01269_c), EC 1.3.1.13
   NADP + Prephenate => p-hydroxyphenylpyruvate + CO2 + NADPH  (cytosol)
   Genes: MXAN_5840

9. prephenate hydro-lyase (decarboxylating; phenylpyruvate-forming) [c] (rxn01000_c), EC 4.2.1.91, 4.2.1.51
   H+ + Prephenate => CO2 + H2O + Phenylpyruvate  (cytosol)
   Genes: (MXAN_3220 and MXAN_3221) or (MXAN_3221 and MXAN_5840)

10. chorismate pyruvate-lyase (amino-accepting; anthranilate-forming) [c] (rxn00726_c), EC 4.1.3.27
   Chorismate + NH3 => Anthranilate + H2O + H+ + Pyruvate  (cytosol)
   Genes: MXAN_6072 and MXAN_6071

11. Shikimate:NADP+ 3-oxidoreductase [c] (rxn01740_c), EC 1.1.1.282, 1.1.1.25
   NADP + Shikimate <=> 3-Dehydroshikimate + H+ + NADPH  (cytosol)
   Genes: MXAN_3523

12. N-(5-Phospho-beta-D-ribosyl)anthranilate ketol-isomerase (rxn02508_c), EC 5.3.1.24
   N-5-phosphoribosyl-anthranilate <=> 1-(2-carboxyphenylamino)-1-deoxyribulose 5-phosphate  (cytosol)
   Genes: MXAN_6064

13. 1-(2-Carboxyphenylamino)-1-deoxy-D-ribulose-5-phosphate carboxy-lyase(cyclizing) [c] (rxn02507_c), EC 4.1.1.48
   1-(2-carboxyphenylamino)-1-deoxyribulose 5-phosphate + H+ => Indoleglycerol phosphate + CO2 + H2O  (cytosol)
   Genes: MXAN_6063

14. (1S,2R)-1-C-(indol-3-yl)glycerol 3-phosphate D-glyceraldehyde-3-phosphate-lyase [c] (rxn01682_c), EC 4.2.1.20, 4.1.2.8
   Indoleglycerol phosphate <=> Glyceraldehyde3-phosphate + indol  (cytosol)
   Genes: MXAN_0059 and MXAN_0881 and MXAN_6577 and MXAN_5414 and MXAN_6065 and MXAN_6066

15. L-serine hydro-lyase (adding indole; L-tryptophan-forming) [c] (rxn00474_c), EC 4.2.1.20, 4.2.1.122
   indol + L-Serine <=> H2O + L-Tryptophan  (cytosol)
   Genes: MXAN_0059 and MXAN_0881 and MXAN_6577 and MXAN_5414 and MXAN_6065 and MXAN_6066

16. Phosphoenolpyruvate:D-erythrose-4-phosphate C-(1-carboxyvinyl)transferase (phosphate hydrolysing, 2-carboxy-2-oxoethyl-forming) [c] (rxn01332_c), EC 4.1.2.15, 2.5.1.54
   D-Erythrose4-phosphate + H2O + Phosphoenolpyruvate => DAHP + Phosphate  (cytosol)
   Genes: MXAN_3642 and MXAN_3526 and MXAN_3219 and MXAN_6061

17. 2-Dehydro-3-deoxy-D-arabino-heptonate 7-phosphate phosphate-lyase (cyclyzing) [c] (rxn02212_c), EC 4.2.3.4
   DAHP => 5-Dehydroquinate + Phosphate  (cytosol)
   Genes: MXAN_3521

18. 3-Dehydroquinate hydro-lyase (rxn02213_c), EC 4.2.1.10
   5-Dehydroquinate => 3-Dehydroshikimate + H2O  (cytosol)
   Genes: MXAN_1400

Genes: MXAN_0059, MXAN_0881, MXAN_6577, MXAN_5414, MXAN_6065, MXAN_6066, MXAN_3524, MXAN_5840, MXAN_3520, MXAN_3521, MXAN_6072, MXAN_6071, MXAN_3220, MXAN_3221, MXAN_3523, MXAN_3522, MXAN_6064, MXAN_6062, MXAN_1400, MXAN_3642, MXAN_3526, MXAN_3219, MXAN_6061, MXAN_6063